Ascorbate and aldarate metabolism in Sphaerochaeta globosa (strain ATCC BAA-1886 / DSM 22777 / Buddy)
Subsystem of Path2Models BMID000000141639, a genome-scale metabolic model of Sphaerochaeta globosa (strain ATCC BAA-1886 / DSM 22777 / Buddy). It holds 7 reactions and 5 genes.
The model assigns no subsystems; reactions are grouped by the KEGG pathway of their KEGG reaction, so a group may be only a fragment of its pathway. Arrows are two-way because the pipeline did not curate directions.

reaction | equation | compartment | EC | gene rule | PMID
L-ribulose-5-phosphate 4-epimerase | D-xylulose 5-phosphate(2-) <=> L-ribulose 5-phosphate(2-) | intracellular | 5.1.3.4 | SpiBuddy_1243 | -
3-Dehydro-L-gulonate:NADP+ 2-oxidoreductase | H(+) + NADPH + 2,3-diketogulonate <=> NADP(+) + 3-dehydro-L-gulonate | intracellular | 1.1.1.130 | SpiBuddy_2240 | -
3-Dehydro-L-gulonate:NAD+ 2-oxidoreductase | H(+) + NADH(2-) + 2,3-diketogulonate <=> 3-dehydro-L-gulonate + NAD(+) | intracellular | 1.1.1.130 | SpiBuddy_2240 | -
UDP-glucose:NAD+ 6-oxidoreductase | H2O + UDP-D-glucose(2-) + 2 NAD(+) <=> 3 H(+) + 2 NADH(2-) + UDP-alpha-D-glucuronate(3-) | intracellular | 1.1.1.22 | SpiBuddy_0420 | -
D-Glucarate hydro-lyase | H2O + 5-dehydro-4-deoxy-D-glucarate(2-) <=> D-glucarate | intracellular | 4.2.1.40 | SpiBuddy_0184 | -
D-glucarate hydro-lyase | H2O + 2-dehydro-3-deoxy-D-glucarate(2-) <=> D-glucarate | intracellular | 4.2.1.40 | SpiBuddy_0184 | -
galactarate hydro-lyase (5-dehydro-4-deoxy-D-glucarate-forming) | H2O + 5-dehydro-4-deoxy-D-glucarate(2-) <=> D-galactarate | intracellular | 4.2.1.42 | SpiBuddy_0189 | -

Genes: SpiBuddy_1243, SpiBuddy_0420, SpiBuddy_2240, SpiBuddy_0184, SpiBuddy_0189